Cardiolipin Biosynthesis CL(12:0/12:0/15:1(9Z)/27:1(9Z)) (SMP0005153, PW005951)

Organism: Saccharomyces cerevisiae
Category: Metabolic

Reactions and transport
1. Hydrogen Ion + Glycerone phosphate + NADPH => NADP + Glycerol 3-phosphate
2. (2E)-Hexadecenoyl-CoA + Glycerol 3-phosphate => Coenzyme A + 1-palmitoylglycerol 3-phosphate; catalysed by Glycerol-3-phosphate O-acyltransferase (GPT2, SCT1)
3. Palmityl-CoA + 1-palmitoylglycerol 3-phosphate => Coenzyme A + PA(12:0/12:0); catalysed by oleoyl-CoA: lysophosphatidate acyltransferase (LOA1, ALE1, TGL4, SLC1, TGL5)
4. Transport: PA(12:0/12:0) [Endoplasmic Reticulum] => PA(12:0/12:0) [Mitochondrial Outer Membrane]; transporter: ERMES COMPLEX (MMM1, MDM12, MDM10, MDM34)
5. Transport: PA(12:0/12:0) [Mitochondrial Outer Membrane] => PA(12:0/12:0) [Inner Membrane]; transporter: Ups1/Mdm35p heterodimer (UPS1, MDM35)
6. Cytidine triphosphate + Hydrogen Ion + PA(12:0/12:0) => CDP-DG(12:0/12:0) + Pyrophosphate; catalysed by Phosphatidate cytidylyltransferase (CDS1, TAM41); EC 2.7.7.41
7. CDP-DG(12:0/12:0) + Glycerol 3-phosphate => Cytidine monophosphate + PGP(12:0/12:0) + Hydrogen Ion; catalysed by CDP-diacylglycerol--glycerol-3-phosphate 3-phosphatidyltransferase (PGS1); EC 2.7.8.5
8. Water + PGP(12:0/12:0) => PG(12:0/12:0) + Phosphate; catalysed by Phosphatidylglycerophosphatase GEP4, mitochondrial (GEP4); EC 3.1.3.27
9. PG(12:0/12:0) + CDP-DG(15:1(9Z)/27:1(9Z)) => Cytidine monophosphate + Hydrogen Ion + CL(12:0/12:0/15:1(9Z)/27:1(9Z)); catalysed by Cardiolipin synthase (CMP-forming) (CRD1); EC 2.7.8.41
10. CL(12:0/12:0/15:1(9Z)/27:1(9Z)) => CL(12:0/12:0/15:1(9Z)/27:1(9Z)) (the change is not specified)
11. CL(12:0/12:0/15:1(9Z)/27:1(9Z)) => 1-MLCL(0:0/16:0/16:0/16:0); catalysed by lipase Cldp1 (CENPK1137D_3078)
12. 1-MLCL(0:0/16:0/16:0/16:0) => 2-MLCL(16:0/16:0/16:0/0:0)
13. 2-MLCL(16:0/16:0/16:0/0:0) => 2-MLCL(16:0/16:0/16:0/0:0) (the change is not specified)
14. 2-MLCL(16:0/16:0/16:0/0:0) => CL(12:0/12:0/15:1(9Z)/27:1(9Z)); catalysed by transacylase Taz1p (CENPK1137D_1833)

Proteins
Glycerol-3-phosphate O-acyltransferase 2 (GPT2, P36148); Glycerol-3-phosphate O-acyltransferase 1 (SCT1, P32784); acyl-CoA:lyso-phospholipid acyltransferase (ALE1, Q08548); Probable 1-acyl-sn-glycerol-3-phosphate acyltransferase (SLC1, P33333); Lipase 4 (TGL4, P36165); Lysophosphatidic acid:oleoyl-CoA acyltransferase 1 (LOA1, Q06508); Lipase 5 (TGL5, Q12043); CDP-diacylglycerol--glycerol-3-phosphate 3-phosphatidyltransferase (PGS1, P25578); Phosphatidate cytidylyltransferase, mitochondrial (TAM41, P53230); Phosphatidylglycerophosphatase GEP4, mitochondrial (GEP4, P38812); Protein UPS1, mitochondrial (UPS1, Q05776); Mitochondrial distribution and morphology protein 34 (MDM34, P53083); Phosphatidate cytidylyltransferase (CDS1, P38221); Mitochondrial distribution and morphology protein 35 (MDM35, O60200); Maintenance of mitochondrial morphology protein 1 (MMM1, P41800); Mitochondrial distribution and morphology protein 10 (MDM10, P18409); Mitochondrial distribution and morphology protein 12 (MDM12, Q92328); Cardiolipin synthase (CMP-forming) (CRD1, Q07560); lipase Cldp1 (CENPK1137D_3078, N1P9W4); transacylase Taz1p (CENPK1137D_1833, N1NWI7)

Metabolites
(2E)-Hexadecenoyl-CoA; 1-MLCL(0:0/16:0/16:0/16:0); 1-palmitoylglycerol 3-phosphate; 2-MLCL(16:0/16:0/16:0/0:0); CDP-DG(12:0/12:0); CDP-DG(15:1(9Z)/27:1(9Z)); CL(12:0/12:0/15:1(9Z)/27:1(9Z)); Coenzyme A; Cytidine monophosphate; Cytidine triphosphate; Glycerol 3-phosphate; Glycerone phosphate; Hydrogen Ion; NADP; NADPH; PA(12:0/12:0); PG(12:0/12:0); PGP(12:0/12:0); Palmityl-CoA; Phosphate; Pyrophosphate; Water

Description
The biosynthesis of cardiolipin (CL) begins in the endoplasmic reticulum. Glycerone phosphate interacts with an NADPH resulting in the release of NADP and glycerol 3-phosphate. Glycerol 3-phosphate reacts with glycerol-3-phosphate O-acyltransferase resulting in the release of 1-acyl-sn-glycerol 3-phosphate (lysophosphatidic acid or LysoPA). The resulting compound reacts with an acyl-CoA via lysophosphatidate acyltransferase, resulting in the release of a phosphatidic acid (PA or 1,2-diacyl-sn-glycerol 3-phosphate). Phosphatidic acid is transported to the mitochondrial outer membrane. Once in, it gets transported into the mitochondrial inner membrane. The phosphatidic acid reacts with cytidine triphosphate through a phosphatidate cytidyltransferase resulting in the release of a CDP-diacylglycerol (CDP-DG). The resulting compound reacts with a glycerol 3-phosphate through a CDP-diacylglycerol-glycerol-3-phosphate 3-phosphatidyltransferase resulting in the release of cytidine monophosphate and phosphatidylglycerophosphate (PGP). PGP reacts with phosphatidylglycerophosphatase GEP4 resulting in the release of phosphatidylglycerol (PG). PG reacts with a CDP-DG through a cardiolipin synthase resulting in the release of CL and cytidine monophosphate. Cardiolipin remodelling begins with the removal of an acyl chain to form 1-monolysocardiolipin (1-MLCL) via the lipase Cld1p. This is followed by the enzyme Taz1p transferring an acyl chain from a phospholipid (e.g. phosphatidylcholine) to reform cardiolipin.